One subsystem of AGORA2 Helicobacter pylori GAMchJs114i, a genome-scale metabolic model of Helicobacter pylori GAMchJs114i, version 2.01: 11 reactions and 6 genes.
Reactions are grouped by the subsystem they have in other AGORA2 strains.

1. ATP:2-deoxy-5-hydroxymethylcytidine-5-diphosphate phosphotransferase
   2-Deoxy-5-hydroxymethylcytidine-5-diphosphate + ATP <=> 2-Deoxy-5-hydroxymethylcytidine-5-triphosphate + ADP  (cytoplasm)
   Genes: WP_001972687.1

2. DUTP Diphosphatase, EC 3.6.1.-, 3.6.1.23, 3.6.1.9
   dUTP + H2O => dUMP + H+ + Diphosphate  (cytoplasm)
   Genes: HMPREF1432_RS08890

3. 5-Nucleotidase (dUMP), EC 3.1.3.5, 3.1.3.89
   dUMP + H2O => Deoxyuridine + phosphate  (cytoplasm)
   Genes: WP_001972778.1 or HMPREF1432_RS02970

4. 5-Nucleotidase (UMP), EC 3.1.3.5
   H2O + UMP => phosphate + Uridine  (cytoplasm)
   Genes: WP_001972778.1

5. 5-Nucleotidase (dCMP), EC 3.1.3.5, 3.1.3.89
   dCMP + H2O => Deoxycytidine + phosphate  (cytoplasm)
   Genes: WP_001972778.1

6. Deoxycytidine Deaminase, EC 3.5.4.5
   Deoxycytidine + H2O + H+ => Deoxyuridine + Ammonium  (cytoplasm)
   Genes: HMPREF1432_RS05945

7. 5-Nucleotidase (CMP), EC 3.1.3.5, 3.1.3.91
   CMP + H2O => Cytidine + phosphate  (cytoplasm)
   Genes: WP_001972778.1

8. Cytidine Deaminase, EC 3.5.4.5
   Cytidine + H2O + H+ => Ammonium + Uridine  (cytoplasm)
   Genes: HMPREF1432_RS05945

9. 5-Nucleotidase (dTMP), EC 3.1.3.35, 3.1.3.5, 3.1.3.89
   dTMP + H2O => phosphate + Thymidine  (cytoplasm)
   Genes: WP_001972778.1

10. 5, 6-Dihydrouracil:NAD+ Oxidoreductase, EC 1.3.1.1
   5,6-dihydrouracil + NAD+ => H+ + NADH + uracil  (cytoplasm)
   Genes: WP_001924968.1

11. 5, 6-Dihydrothymine:NAD+ Oxidoreductase, EC 1.3.1.1
   H+ + NADH + Thymine => 5,6-dihydrothymine + NAD+  (cytoplasm)
   Genes: WP_001924968.1

Subsystem: Pyrimidine catabolism